De Novo Triacylglycerol Biosynthesis TG(i-24:0/i-24:0/i-15:0) (SMP0108204, PW109246)

Organism: Rattus norvegicus
Category: Metabolic

Description
A triglyceride (TG, triacylglycerol, TAG, or triacylglyceride) is an ester derived from glycerol and three fatty acids. Triglycerides are the main constituents of body fat in humans and other animals, as well as vegetable fat. They are also present in the blood to enable the bidirectional transference of adipose fat and blood glucose from the liver, and are a major component of human skin oils (Wikipedia). De novo biosynthesis of triglycerides is also known as the phosphatidic acid pathway, and it is mainly associated with the liver and adipose tissue. All membrane-localized enzymes are coloured dark green in the image. First, dihydroxyacetone phosphate (or glycerone phosphate) from glycolysis is used by the cytosolic enzyme glycerol-3-phosphate dehydrogenase [NAD(+)] to synthesize sn-glycerol 3-phosphate. Second, the mitochondrial outer membrane enzyme glycerol-3-phosphate acyltransferase esterifies an acyl-group to the sn-1 position of sn-glycerol 3-phosphate to form 1-acyl-sn-glycerol 3-phosphate (lysophosphatidic acid or LPA). The next three steps are localized to the endoplasmic reticulum membrane. The enzyme 1-acyl-sn-glycerol-3-phosphate acyltransferase converts LPA into phosphatidic acid (1,2-diacyl-sn-glycerol 3-phosphate) by esterifying an acyl-group to the sn-2 position of the glycerol backbone. Next, magnesium-dependent phosphatidate phosphatase catalyzes the conversion of phosphatidic acid into diacylglycerol. Last, the enzyme diacylglycerol O-acyltransferase synthesizes triacylglycerol from diacylglycerol and a fatty acyl-CoA.

Steps
1. NADH + Dihydroxyacetone phosphate + Hydrogen Ion => NAD + Glycerol 3-phosphate; enzyme: Glycerol-3-phosphate dehydrogenase [NAD(+)], cytoplasmic (Gpd1l)
2. Isotetracosanoyl-CoA + Glycerol 3-phosphate => Coenzyme A + LPA(i-24:0/0:0); enzyme: Glycerol-3-phosphate acyltransferase 2, mitochondrial (Gpat2)
3. Transport: LPA(i-24:0/0:0) [Mitochondrial Outer Membrane] => LPA(i-24:0/0:0) [Endoplasmic Reticulum Membrane]
4. Isotetracosanoyl-CoA + LPA(i-24:0/0:0) => Coenzyme A + PA(i-24:0/i-24:0); enzyme: 1-acylglycerol-3-phosphate O-acyltransferase 1
5. Water + PA(i-24:0/i-24:0) => Phosphate + DG(i-24:0/i-24:0/0:0); enzyme: Lipin 2
6. Isopentadecanoyl-CoA + DG(i-24:0/i-24:0/0:0) => Coenzyme A + TG(i-24:0/i-24:0/i-15:0); enzyme: Diacylglycerol O-acyltransferase (Dgat1)

Linked pathways
Glycolysis via Dihydroxyacetone phosphate

Proteins
Glycerol-3-phosphate dehydrogenase [NAD(+)] (Gpd1l, D3ZAP9); Glycerol-3-phosphate acyltransferase 2, mitochondrial (Gpat2, D3ZI76); 1-acylglycerol-3-phosphate O-acyltransferase 1; Lipin 2; Diacylglycerol O-acyltransferase 1 (Dgat1, Q9ERM3)

Metabolites
Coenzyme A; DG(i-24:0/i-24:0/0:0); Dihydroxyacetone phosphate; Glycerol 3-phosphate; Hydrogen Ion; Isopentadecanoyl-CoA; Isotetracosanoyl-CoA; LPA(i-24:0/0:0); NAD; NADH; PA(i-24:0/i-24:0); Phosphate; TG(i-24:0/i-24:0/i-15:0); Water